Porphyrin and chlorophyll metabolism in an organism or community that the file does not name
Subsystem of TBhypo9906 (celawson87/reverseEcology), a genome-scale metabolic model of an organism or community that the file does not name. It holds 4 reactions and 6 genes.
The model file names no subsystems; reactions are grouped by the subsystem or pathway that their identifiers have in BiGG, VMH, KEGG or MetaCyc, so a group may be only a fragment of its pathway.

- 2 5-Aminolevulinate => 2 H2O + H+ + Porphobilinogen in the cytosol. 5-Aminolevulinate hydro-lyase(adding 5-aminolevulinate and (EC 4.2.1.24), encoded by TBhypo9906_CDS_1768.
- 5-Aminolevulinate <=> L-Glutamate1-semialdehyde in the cytosol. (S)-4-Amino-5-oxopentanoate 4,5-aminomutase (EC 5.4.3.8), encoded by TBhypo9906_CDS_1769 or TBhypo9906_CDS_1505 or TBhypo9906_CDS_1492.
- H2O + Heme + Farnesyldiphosphate <=> PPi + hemeO in the cytosol. Heme O synthase (EC 2.5.1.-), encoded by TBhypo9906_CDS_1140.
- ATP + L-Glutamate + H+ + tRNA-Glu => PPi + AMP + L-Glutamyl-tRNA-Glu in the cytosol. L-Glutamate:tRNA(Glu) ligase (AMP-forming) (EC 6.1.1.17, 6.1.1.24), encoded by TBhypo9906_CDS_1104.

Genes: TBhypo9906_CDS_1768, TBhypo9906_CDS_1769, TBhypo9906_CDS_1505, TBhypo9906_CDS_1492, TBhypo9906_CDS_1140, TBhypo9906_CDS_1104